A KEGG organism pathway
Organism: Microbacterium sp. BDGP8 (Prokaryotes > Bacteria > Actinomycetota > Microbacterium)
Derived from the reference map by orthology, which does not show that the pathway is active here.
Only part of this genome's gene assignments is listed here.

## Reactions
* 3-Oxoadipyl-CoA => Succinyl-CoA + Acetyl-CoA. Succinyl-CoA + Acetyl-CoA <=> CoA + 3-Oxoadipyl-CoA (R00829, EC 2.3.1.16). Catalysed by acetyl-CoA acyltransferase: P6897_06775.
* 3-Oxopimeloyl-CoA => Glutaryl-CoA. 3-Oxopimeloyl-CoA + CoA <=> Glutaryl-CoA + Acetyl-CoA (R05586, EC 2.3.1.16). Catalysed by acetyl-CoA acyltransferase: P6897_06775.
* Acetoacetyl-CoA => Acetyl-CoA. 2 Acetyl-CoA <=> CoA + Acetoacetyl-CoA (R00238, EC 2.3.1.16). Catalysed by acetyl-CoA acyltransferase: P6897_06775.

Name of this pathway: Benzoate degradation - Microbacterium sp. BDGP8
KEGG pathway mibd00362
Class: Metabolism > Xenobiotics biodegradation and metabolism
